Carotenoid biosynthesis in an organism or community that the file does not name
Subsystem of Cellulomonas_SEED_model (itsamit/GCM), a genome-scale metabolic model of an organism or community that the file does not name. It holds 5 reactions and 3 genes.
The model file names no subsystems; reactions are grouped by the subsystem or pathway that their identifiers have in BiGG, VMH, KEGG or MetaCyc, so a group may be only a fragment of its pathway.

1. Geranylgeranyl diphosphate geranylgeranyl diphosphate geranylgeranyltransferase, EC 2.5.1.32, 2.5.1.99
   2 Geranylgeranyl → PPi + H+ + Prephytoene diphosphate  (cytosol_0)
   Genes: fig|6666666.1000126.peg.1112

2. prephytoene diphosphate geranylgeranyl diphosphate geranylgeranyltransferase, EC 2.5.1.32
   Prephytoene diphosphate → PPi + H+ + 15-cis-Phytoene  (cytosol_0)
   Genes: fig|6666666.1000126.peg.1112

3. prephytoene diphosphate geranylgeranyl diphosphate geranylgeranyltransferase, EC 2.5.1.32
   Prephytoene diphosphate → PPi + H+ + Phytoene  (cytosol_0)
   Genes: fig|6666666.1000126.peg.1112

4. violaxanthin-neoxanthin isomerase (epoxide-opening), EC 5.3.99.9
   Violaxanthin ⇌ Neoxanthin  (cytosol_0)
   Genes: fig|6666666.1000126.peg.3184 or fig|6666666.1000126.peg.3303

5. violaxanthin neoxanthin isomerase epoxide opening, EC 5.3.99.9
   9'-cis-Neoxanthin ⇌ 9-cis-Violaxanthin  (cytosol_0)
   Genes: fig|6666666.1000126.peg.3303 or fig|6666666.1000126.peg.3184